Bacillus timonensis JC401 (AlGepe/BioDataAnalysis): Phenylalanine metabolism
Organism: Peptoniphilus timonensis JC401
13 reactions and 12 genes.

reaction | equation | compartment | EC | gene rule | PMID
AROH: L-Arogenate hydro-lyase | proton + L-Arogenate -> Water + carbon dioxide + L-phenylalanine | cytosol | 4.2.1.51 | g.23344.CDS.1182 | -
PHETA1: phenylalanine transaminase | 2-Oxoglutarate + L-phenylalanine <-> L-glutamate(1-) + keto-phenylpyruvate | cytosol | 2.6.1.58 | g.23344.CDS.4236 and g.23344.CDS.4236 | -
DDPA: 3-deoxy-D-arabino-heptulosonate 7-phosphate synthetase | Water + Phosphoenolpyruvate + D-Erythrose 4-phosphate -> hydrogenphosphate + 2-Dehydro-3-deoxy-D-arabino-heptonate 7-phosphate | cytosol | 4.1.2.15 | g.23344.CDS.3084 and unknown genes | -
DHQS: 3-dehydroquinate synthase | 2-Dehydro-3-deoxy-D-arabino-heptonate 7-phosphate -> hydrogenphosphate + 3-Dehydroquinate | cytosol | 4.2.3.4 | g.23344.CDS.4639 | -
DHQTi: 3-dehydroquinate dehydratase, irreversible | 3-Dehydroquinate -> Water + 3-Dehydroshikimate | cytosol | 4.2.1.10 | g.23344.CDS.4184 | -
SHK3Dr: shikimate dehydrogenase | proton + Nicotinamide adenine dinucleotide phosphate - reduced + 3-Dehydroshikimate <-> Nicotinamide adenine dinucleotide phosphate + Shikimate | cytosol | 1.1.1.25 | g.23344.CDS.3279 | -
SHKK: shikimate kinase | ATP + Shikimate -> proton + ADP + Shikimate 5-phosphate | cytosol | 2.7.1.71 | g.23344.CDS.3095 | -
PSCVT: 3-phosphoshikimate 1-carboxyvinyltransferase | Phosphoenolpyruvate + Shikimate 5-phosphate <-> hydrogenphosphate + 5-O-(1-Carboxyvinyl)-3-phosphoshikimate | cytosol | 2.5.1.19 | unknown gene | -
CHORS: chorismate synthase | 5-O-(1-Carboxyvinyl)-3-phosphoshikimate -> hydrogenphosphate + chorismate | cytosol | 4.2.3.5 | g.23344.CDS.4351 | -
CHORM: chorismate mutase | chorismate -> Prephenate | cytosol | 5.4.99.5 | g.23344.CDS.4629 or g.23344.CDS.3770 | -
LARGNAT: L-arogenate:2-oxoglutarate aminotransferase | L-Arogenate + Oxaloacetate <-> L-aspartate(1-) + Prephenate | cytosol | 2.6.1.57 | g.23344.CDS.4236 | -
PPNDH: prephenate dehydratase | proton + Prephenate -> Water + carbon dioxide + keto-phenylpyruvate | cytosol | 4.2.1.51 | g.23344.CDS.3603 or g.23344.CDS.1182 | -
r0545: Phenylacetaldehyde:NAD+ oxidoreductase Phenylalanine metabolism / Styrene degradation EC:1.2.1.5 EC:1.2.1.39 | Water + Nicotinamide adenine dinucleotide + phenylacetaldehyde -> 2 proton + Nicotinamide adenine dinucleotide - reduced + phenylacetate | cytosol | 1.2.1.5 | g.23344.CDS.2954 | -